One subsystem of Escherichia coli str. K-12 substr. MG1655 merged with RP_model_1_1 (brsynth/rptools), a genome-scale metabolic model of Escherichia coli K-12: 55 reactions and 42 genes.
The model file names no subsystems; reactions are grouped by the subsystem or pathway that their identifiers have in BiGG, VMH, KEGG or MetaCyc, so a group may be only a fragment of its pathway.

1. R16AA0DCC, EC 2.7.4.6
   dCTP + ADP <=> ATP + dCDP  (cytoplasm)
   Genes: KAD_ECOLI or NDK_ECOLI

2. RBCD1B1DF, EC 2.7.4.13, 2.7.4.14, 2.7.4.25
   dCMP + ATP <=> dCDP + ADP  (cytoplasm)
   Genes: KCY_ECOLI

3. R1C260C6A, EC 2.4.2.10
   diphosphate + orotidine 5'-phosphate(3-) <=> orotate + 5-phospho-alpha-D-ribose 1-diphosphate  (cytoplasm)
   Genes: PYRE_ECOLI

4. RE96CC037, EC 2.4.2.9
   uracil + 5-phospho-alpha-D-ribose 1-diphosphate => diphosphate + UMP  (cytoplasm)
   Genes: UPP_ECOLI

5. R28BF4A7E, EC 2.7.4.14, 2.7.4.22, 2.7.4.4
   UDP + ADP <=> ATP + UMP  (cytoplasm)
   Genes: KCY_ECOLI or PYRH_ECOLI

6. RAA59B1A1, EC 3.1.3.5
   H2O + UMP => uridine + phosphate  (cytoplasm)
   Genes: SURE_ECOLI or YJJG_ECOLI

7. R3F42BDA9, EC 2.7.1.48
   uridine + GTP => H(+) + GDP + UMP  (cytoplasm)
   Genes: URK_ECOLI

8. REE8C2F97, EC 3.2.2.3
   H2O + uridine => uracil + D-ribose  (cytoplasm)
   Genes: RIHA_ECOLI or RIHB_ECOLI or RIHC_ECOLI

9. R13E232DF, EC 2.4.2.1, 2.4.2.2, 2.4.2.23, 2.4.2.3, 2.4.2.4
   2-deoxy-D-ribose 1-phosphate + uracil <=> 2'-deoxyuridine + phosphate  (cytoplasm)
   Genes: DEOD_ECOLI or TYPH_ECOLI

10. RA1A091DF, EC 2.7.1.145, 2.7.1.21
   ATP + 2'-deoxyuridine => H(+) + dUMP + ADP  (cytoplasm)
   Genes: KITH_ECOLI

11. R233C0CE3, EC 3.1.3.5, 3.1.3.89
   H2O + dUMP => 2'-deoxyuridine + phosphate  (cytoplasm)
   Genes: 5DNU_ECOLI or SURE_ECOLI or YJJG_ECOLI

12. R5A65F96F, EC 2.7.4.13, 2.7.4.4, 2.7.4.9
   dUMP + ATP <=> dUDP + ADP  (cytoplasm)
   Genes: PYRH_ECOLI

13. R887C9CD5, EC 2.7.4.6
   ATP + dUDP <=> dUTP + ADP  (cytoplasm)
   Genes: KAD_ECOLI or NDK_ECOLI

14. R562E14E9, EC 3.6.1.-, 3.6.1.23, 3.6.1.9
   H2O + dUTP => H(+) + diphosphate + dUMP  (cytoplasm)
   Genes: DUT_ECOLI or NUDI_ECOLI

15. RD838F4FB, EC 2.1.1.45
   (6R)-5,10-methylenetetrahydrofolate + dUMP => dTMP + 7,8-dihydrofolate  (cytoplasm)
   Genes: TYSY_ECOLI

16. R1CA49BF6, EC 2.7.4.12, 2.7.4.13, 2.7.4.9
   dTDP + ADP <=> dTMP + ATP  (cytoplasm)
   Genes: KTHY_ECOLI

17. R717DC0DD, EC 3.1.3.35, 3.1.3.5, 3.1.3.89
   H2O + dTMP => thymidine + phosphate  (cytoplasm)
   Genes: 5DNU_ECOLI or SURE_ECOLI or YJJG_ECOLI

18. R3FBBF52, EC 2.7.1.145, 2.7.1.21
   ATP + thymidine => H(+) + dTMP + ADP  (cytoplasm)
   Genes: KITH_ECOLI

19. RFC97B382, EC 2.4.2.2, 2.4.2.3, 2.4.2.4
   2-deoxy-D-ribose 1-phosphate + thymine <=> thymidine + phosphate  (cytoplasm)
   Genes: TYPH_ECOLI

20. RFB2F9386, EC 2.4.2.2, 2.4.2.3
   uracil + alpha-D-ribose 1-phosphate <=> uridine + phosphate  (cytoplasm)
   Genes: UDP_ECOLI

21. R27F05BF6, EC 3.6.1.12, 3.6.1.65, 3.6.1.9
   H2O + dCTP => H(+) + diphosphate + dCMP  (cytoplasm)
   Genes: MAZG_ECOLI or NUDG_ECOLI or NUDI_ECOLI

22. RA49CA54F, EC 3.1.3.5, 3.1.3.89
   H2O + dCMP => 2'-deoxycytidine + phosphate  (cytoplasm)
   Genes: 5DNU_ECOLI or SURE_ECOLI

23. RDAE77DD2, EC 3.5.4.5
   H(+) + H2O + 2'-deoxycytidine => NH4(+) + 2'-deoxyuridine  (cytoplasm)
   Genes: CDD_ECOLI

24. R47B0699A, EC 2.7.4.6
   dTDP + ATP <=> dTTP + ADP  (cytoplasm)
   Genes: KAD_ECOLI or NDK_ECOLI

25. R33F4D314, EC 3.6.1.19, 3.6.1.9
   H2O + dTTP => H(+) + diphosphate + dTMP  (cytoplasm)
   Genes: MAZG_ECOLI or NUDI_ECOLI

26. R499438FB, EC 6.3.4.2
   UTP + H2O + ATP + L-glutamine => 2 H(+) + CTP + ADP + L-glutamate + phosphate  (cytoplasm)
   Genes: PYRG_ECOLI

27. R3B0400F0, EC 2.7.4.6
   CDP + ATP <=> CTP + ADP  (cytoplasm)
   Genes: KAD_ECOLI or NDK_ECOLI

28. R648502DA, EC 3.6.1.65, 3.6.1.8, 3.6.1.9
   H2O + CTP => H(+) + diphosphate + CMP  (cytoplasm)
   Genes: MAZG_ECOLI or NUDG_ECOLI

29. RB48251FC, EC 3.6.1.15, 3.6.1.5
   H2O + CTP => H(+) + CDP + phosphate  (cytoplasm)
   Genes: RSGA_ECOLI

30. R7F408F74, EC 1.17.4.1, 1.17.4.2
   H(+) + CDP + thioredoxin => thioredoxin disulfide + H2O + dCDP  (cytoplasm)
   Genes: (RIR1_ECOLI and RIR2_ECOLI and THIO2_ECOLI) or (RIR1_ECOLI and RIR2_ECOLI and THIO_ECOLI)

31. RD4FECEA7, EC 1.6.4.5, 1.8.1.9
   thioredoxin disulfide + NADPH => NADP(+) + thioredoxin  (cytoplasm)
   Genes: (THIO2_ECOLI and TRXB_ECOLI) or (THIO_ECOLI and TRXB_ECOLI)

32. R784301B1, EC 1.17.4.1
   H(+) + UDP + thioredoxin => thioredoxin disulfide + H2O + dUDP  (cytoplasm)
   Genes: (RIR1_ECOLI and RIR2_ECOLI and THIO2_ECOLI) or (RIR1_ECOLI and RIR2_ECOLI and THIO_ECOLI)

33. RBC3CBF86, EC 2.7.4.14, 2.7.4.25
   CDP + ADP <=> ATP + CMP  (cytoplasm)
   Genes: KCY_ECOLI

34. R67A03A3A, EC 3.1.3.5, 3.1.3.89
   H2O + dUMP => 2'-deoxyuridine + phosphate  (periplasmic space)
   Genes: APHA_ECOLI or USHA_ECOLI

35. R717C6589, EC 4.1.1.23
   H(+) + orotidine 5'-phosphate(3-) => CO2 + UMP  (cytoplasm)
   Genes: PYRF_ECOLI

36. R7386BAB0, EC 6.3.5.5
   H2O + 2 ATP + L-glutamine + hydrogencarbonate => 2 H(+) + carbamoyl phosphate + 2 ADP + L-glutamate + phosphate  (cytoplasm)
   Genes: CARA_ECOLI and CARB_ECOLI

37. R8B72B85E, EC 2.1.3.2
   carbamoyl phosphate + L-aspartate => H(+) + N-carbamoyl-L-aspartate(2-) + phosphate  (cytoplasm)
   Genes: PYRB_ECOLI and PYRI_ECOLI

38. R34D3BC42, EC 3.5.2.3
   H(+) + N-carbamoyl-L-aspartate(2-) <=> H2O + (S)-dihydroorotate  (cytoplasm)
   Genes: PYRC_ECOLI

39. R782807B6, EC 3.6.1.8, 3.6.1.9
   UTP + H2O => H(+) + diphosphate + UMP  (cytoplasm)
   Genes: MAZG_ECOLI

40. R7C854D89, EC 3.1.3.35, 3.1.3.5, 3.1.3.89
   H2O + dTMP => thymidine + phosphate  (periplasmic space)
   Genes: APHA_ECOLI or USHA_ECOLI

41. R92238BAC, EC 3.1.4.16
   H2O + 2',3'-cyclic CMP => H(+) + 3'-CMP  (periplasmic space)
   Genes: CPDB_ECOLI

42. R2DEA73AC, EC 3.1.3.6
   H2O + 3'-CMP => cytidine + phosphate  (periplasmic space)
   Genes: CPDB_ECOLI

43. RB9161B64, EC 3.6.1.45, 3.6.1.8, 3.6.1.9
   H2O + UDP-alpha-D-glucose => 2 H(+) + UMP + D-glucopyranose 1-phosphate(2-)  (periplasmic space)
   Genes: USHA_ECOLI

44. R40C94460, EC 3.1.3.5
   H2O + UMP => uridine + phosphate  (periplasmic space)
   Genes: APHA_ECOLI or USHA_ECOLI

45. RC8AE5CC9, EC 3.5.4.13
   H(+) + H2O + dCTP => NH4(+) + dUTP  (cytoplasm)
   Genes: DCD_ECOLI

46. RD9B8313F, EC 2.7.4.6
   UTP + ADP <=> UDP + ATP  (cytoplasm)
   Genes: KAD_ECOLI or NDK_ECOLI

47. RE4782928, EC 3.1.3.5, 3.1.3.91
   H2O + CMP => cytidine + phosphate  (periplasmic space)
   Genes: APHA_ECOLI or USHA_ECOLI

48. RE5A4E7E2, EC 3.1.3.5, 3.1.3.89
   H2O + dCMP => 2'-deoxycytidine + phosphate  (periplasmic space)
   Genes: APHA_ECOLI or USHA_ECOLI

49. RE6030202, EC 3.1.3.5, 3.1.3.91
   H2O + CMP => cytidine + phosphate  (cytoplasm)
   Genes: SURE_ECOLI

50. R9D786FE4, EC 3.2.2.3, 3.2.2.8
   H2O + cytidine => D-ribose + cytosine  (cytoplasm)
   Genes: RIHA_ECOLI or RIHB_ECOLI or RIHC_ECOLI

51. R4CA6511B, EC 3.5.4.1
   H(+) + H2O + cytosine => NH4(+) + uracil  (cytoplasm)
   Genes: CODA_ECOLI

52. RC8BC298A, EC 2.7.1.213, 2.7.1.48
   cytidine + GTP => H(+) + GDP + CMP  (cytoplasm)
   Genes: URK_ECOLI

53. RFD334FED, EC 3.5.4.5
   H(+) + H2O + cytidine => NH4(+) + uridine  (cytoplasm)
   Genes: CDD_ECOLI

54. RFADAB945, EC 3.1.4.16
   H2O + 2',3'-cyclic UMP => H(+) + 3'-UMP  (periplasmic space)
   Genes: CPDB_ECOLI

55. RDD3892A5, EC 3.1.3.6
   H2O + 3'-UMP => uridine + phosphate  (periplasmic space)
   Genes: CPDB_ECOLI

Genes: DEOD_ECOLI, TYPH_ECOLI, KAD_ECOLI, NDK_ECOLI, PYRE_ECOLI, KTHY_ECOLI, 5DNU_ECOLI, SURE_ECOLI, YJJG_ECOLI, MAZG_ECOLI, NUDG_ECOLI, NUDI_ECOLI, KCY_ECOLI, PYRH_ECOLI, CPDB_ECOLI, PYRC_ECOLI, URK_ECOLI, KITH_ECOLI, APHA_ECOLI, USHA_ECOLI, PYRG_ECOLI, CODA_ECOLI, DUT_ECOLI, PYRF_ECOLI, CARA_ECOLI, CARB_ECOLI, RIR1_ECOLI, RIR2_ECOLI, THIO2_ECOLI, THIO_ECOLI, PYRB_ECOLI, PYRI_ECOLI, RIHA_ECOLI, RIHB_ECOLI, RIHC_ECOLI, RSGA_ECOLI, DCD_ECOLI, TRXB_ECOLI, TYSY_ECOLI, CDD_ECOLI, UPP_ECOLI, UDP_ECOLI

Subsystem: kegg:Pyrimidine metabolism